Butanoate metabolism in Weissella koreensis KACC 15510
Subsystem of EMBL GEMs Weissella koreensis KACC 15510, a genome-scale metabolic model of Weissella koreensis KACC 15510. It holds 3 reactions and 1 gene.
The model file names no subsystems; reactions are grouped by the subsystem or pathway that their identifiers have in BiGG, VMH, KEGG or MetaCyc, so a group may be only a fragment of its pathway.

- ATP + Butyrate (n-C4:0) -> ADP + Butanoyl phosphate in the cytosol. Butyrate kinase (EC 2.7.2.7), no gene assigned.
- Butanoyl-CoA + Phosphate <-> CoA + Butanoyl phosphate in the cytosol. Phosphate butyryltransferase (EC 2.3.1.19), encoded by pta.
- CO2 + H2O <-> H+ + Bicarbonate in the cytosol. HCO3 equilibration reaction (EC 4.2.1.1), spontaneous (no gene).